A KEGG organism pathway
Organism: Helicobacter pylori B8 (Prokaryotes > Bacteria > Campylobacterota > Helicobacter)
Projected from a reference pathway through KEGG orthologs, so not all of it need apply to this organism.

[Reactions]
- L-Methionine => S-Adenosyl-L-methionine. Orthophosphate + Diphosphate + S-Adenosyl-L-methionine <=> ATP + L-Methionine + H2O (R00177, EC 2.5.1.6). Catalysed by S-adenosylmethionine synthetase: metK (HPB8_1370).
- 3-Dehydroshikimate => 3,5-Dehydroshikimate. 3-Dehydroshikimate + NADP+ <=> 3,5-Dehydroshikimate + NADPH + H+ (R12885, EC 1.1.1.25). Catalysed by shikimate dehydrogenase: aroE (HPB8_231).

This pathway is Biosynthesis of various plant secondary metabolites - Helicobacter pylori B8.
KEGG pathway hpl00999
Class: Metabolism > Biosynthesis of other secondary metabolites
